Path2Models BMID000000142518: Glucosinolate biosynthesis
Organism: Gordonibacter pamelaeae 7-10-1-b
3 reactions and 1 gene.
The model assigns no subsystems; reactions are grouped by the KEGG pathway of their KEGG reaction, so a group may be only a fragment of its pathway. Arrows are two-way because the pipeline did not curate directions.

reaction | equation | compartment | EC | gene rule | PMID
L-Valine:2-oxoglutarate aminotransferase | 3-methyl-2-oxobutanoate + L-glutamate <=> L-valine zwitterion + 2-oxoglutarate | intracellular | 2.6.1.42, 2.6.1.6 | GPA_10720 | -
L-Isoleucine:2-oxoglutarate aminotransferase | 2-oxoglutarate + L-isoleucine zwitterion <=> (S)-3-methyl-2-oxovalerate + L-glutamate | intracellular | 2.6.1.42, 2.6.1.67 | GPA_10720 | -
L-Leucine:2-oxoglutarate aminotransferase | 4-methyl-2-oxopentanoate + L-glutamate <=> L-leucine zwitterion + 2-oxoglutarate | intracellular | 2.6.1.42, 2.6.1.6, 2.6.1.67 | GPA_10720 | -